Alternate Carbon Metabolism in [Ruminococcus] lactaris ATCC 29176
Subsystem of Ruminococcus lactaris ATCC 29176 (cgj-tang/MAMBO_MCMC_run), a genome-scale metabolic model of [Ruminococcus] lactaris ATCC 29176. It holds 37 reactions and 41 genes.
The model file names no subsystems; reactions are grouped by the subsystem or pathway that their identifiers have in BiGG, VMH, KEGG or MetaCyc, so a group may be only a fragment of its pathway.

1. N-acetylglucosamine-6-phosphate deacetylase, EC 3.5.1.25
   N-acetyl-D-glucosamine 6-phosphate(2-) + H2O -> acetate + D-Glucosamine 6-phosphate  (cytosol)
   Genes: 0000000.0.peg.2329 [g57]

2. glucosamine-6-phosphate deaminase, EC 3.5.99.6
   D-Glucosamine 6-phosphate + H2O -> D-Fructose 6-phosphate + Ammonium  (cytosol)
   Genes: 0000000.0.peg.1814 [g230]

3. alcohol dehydrogenase (glycerol), EC 1.1.1.1
   D-Glyceraldehyde + H+ + NADH <-> Glycerol + NAD+  (cytosol)
   Genes: 0000000.0.peg.1738 [g76] or 0000000.0.peg.2088 [g20] or 0000000.0.peg.2473 [g21]

4. glycerol kinase, EC 2.1.4.1
   ATP + Glycerol -> ADP + Glycerol 3-phosphate + H+  (cytosol)
   Genes: 0000000.0.peg.1558 [g268] and 0000000.0.peg.1559 [g269]

5. glycerol-3-phosphate dehydrogenase (NADP), EC 1.1.1.94
   Glycerol 3-phosphate + NADP+ <-> Dihydroxyacetone phosphate + H+ + NADPH  (cytosol)
   Genes: 0000000.0.peg.1866 [g228]

6. alcohol dehydrogenase (butanol), EC 1.1.1.-
   butanol + NAD+ <-> Butanal + H+ + NADH  (cytosol)
   Genes: 0000000.0.peg.1742 [g77] and 0000000.0.peg.1743 [g78] and 0000000.0.peg.65 [g79]

7. aldehyde dehydrogenase (acetaldehyde, NAD), EC 1.2.1.3
   acetaldehyde + H2O + NAD+ -> acetate + 2 H+ + NADH  (cytosol)
   Genes: 0000000.0.peg.1194 [g16]

8. Deoxyribokinase, EC 2.7.1.15
   ATP + 2-deoxy-D-ribose -> 2-deoxy-D-ribose 5-phosphate(2-) + ADP + H+  (cytosol)
   Genes: 0000000.0.peg.476 [g188]

9. fructose-1-phosphate kinase, EC 2.7.1.56
   ATP + D-Fructose 1-phosphate -> ADP + D-Fructose 1,6-bisphosphate + H+  (cytosol)
   Genes: 471875.6.peg.655 [g215]

10. b-galactosidase, EC 3.2.1.23
   H2O + Lactose -> D-Galactose + D-glucose  (cytosol)
   Genes: 0000000.0.peg.1236 [g321] or 0000000.0.peg.2410 [g322] or 0000000.0.peg.495 [g323] or 0000000.0.peg.512 [g324]

11. lacaldehyde reductase (S-propane-1,2-diol forming), EC 1.1.1.77
   H+ + (S)-lactaldehyde + NADH <-> (S)-propane-1,2-diol + NAD+  (cytosol)
   Genes: 0000000.0.peg.1105 [g325]

12. Mannonate oxidoreductase, EC 1.1.1.57
   D-Mannonate + NAD+ <-> D-Fructuronate + H+ + NADH  (cytosol)
   Genes: 0000000.0.peg.87 [g329]

13. Methylmalonyl-CoA decarboxylase, EC 4.1.1.9
   H+ + (S)-methylmalonyl-CoA(5-) -> CO2 + Propanoyl-CoA  (cytosol)
   Genes: 0000000.0.peg.2254 [g348]

14. Phosphate acetyltransferase, EC 2.3.1.8
   phosphate + Propanoyl-CoA -> CoA + Propanoyl phosphate  (cytosol)
   Genes: 0000000.0.peg.1928 [g432]

15. Propionate kinase, EC 2.7.2.1
   ADP + Propanoyl phosphate <-> ATP + propionate  (cytosol)
   Genes: 0000000.0.peg.1929 [g37]

16. 2-Oxobutanoate formate lyase, EC 2.3.1.54
   2-Oxobutanoate + CoA -> Formate + Propanoyl-CoA  (cytosol)
   Genes: 0000000.0.peg.2522 [g366]

17. Phosphofructokinase, EC 2.7.1.11
   ATP + D-Tagatose 6-phosphate -> ADP + H+ + D-Tagatose 1,6-biphosphate  (cytosol)
   Genes: 0000000.0.peg.134 [g380] or 0000000.0.peg.195 [g381] or 0000000.0.peg.390 [g382] or 0000000.0.peg.561 [g383] or 0000000.0.peg.655 [g384]

18. Phosphoglycolate phosphatase, EC 3.1.3.18
   2-phosphonatoglycolate(3-) + H2O -> glycolate + phosphate  (cytosol)
   Genes: 0000000.0.peg.1501 [g391] or 0000000.0.peg.197 [g392] or 0000000.0.peg.480 [g393]

19. phosphomannomutase, EC 5.4.2.8
   D-Mannose 1-phosphate <-> D-Mannose 6-phosphate  (cytosol)
   Genes: 0000000.0.peg.401 [g406]

20. phosphopentomutase, EC 5.4.2.7
   alpha-D-Ribose 1-phosphate <-> alpha-D-Ribose 5-phosphate  (cytosol)

21. ribokinase, EC 2.7.1.15
   ATP + D-ribose -> ADP + H+ + alpha-D-Ribose 5-phosphate  (cytosol)
   Genes: 0000000.0.peg.476 [g188]

22. sucrose hydrolyzing enzyme, EC 3.2.1.26
   H2O + Sucrose -> D-Fructose + D-glucose  (cytosol)
   Genes: 0000000.0.peg.2352 [g164]

23. hexokinase (D-fructose:ATP), EC 2.7.1.1
   ATP + D-Fructose -> ADP + D-Fructose 6-phosphate + H+  (cytosol)
   Genes: 0000000.0.peg.1735 [g280] or 0000000.0.peg.85 [g281]

24. L(+)-tartrate dehydratase, EC 4.2.1.32
   L-tartrate -> H2O + Oxaloacetate  (cytosol)
   Genes: 0000000.0.peg.8 [g464] and 0000000.0.peg.9 [g465]

25. tartronate semialdehyde reductase, EC 1.1.1.60
   2-Hydroxy-3-oxopropanoate + H+ + NADH <-> D-glycerate + NAD+  (cytosol)
   Genes: 0000000.0.peg.800 [g491]

26. UDPglucose 4-epimerase, EC 5.1.3.2
   UDPglucose <-> UDP-D-galactose(2-)  (cytosol)
   Genes: 0000000.0.peg.443 [g496]

27. UDPglucose--hexose-1-phosphate uridylyltransferase, EC 2.7.7.12
   (2R,3R,4S,5R,6R)-3,4,5-trihydroxy-6-(hydroxymethyl)oxan-2-yl phosphate + UDPglucose <-> D-Glucose 1-phosphate + UDP-D-galactose(2-)  (cytosol)

28. phosphoglucomutase, EC 5.4.2.2
   D-Glucose 1-phosphate <-> D-Glucose 6-phosphate  (cytosol)

29. Amylomaltase (maltotriose), EC 2.4.1.25
   Maltose + maltotriose -> D-glucose + Maltotetraose  (cytosol)
   Genes: 0000000.0.peg.1212 [g80]

30. Amylomaltase (maltotetraose), EC 2.4.1.25
   Maltose + Maltotetraose -> D-glucose + maltopentaose  (cytosol)
   Genes: 0000000.0.peg.1212 [g80]

31. Amylomaltase (maltopentaose), EC 2.4.1.25
   Maltose + maltopentaose -> D-glucose + Maltohexaose  (cytosol)
   Genes: 0000000.0.peg.1212 [g80]

32. Amylomaltase (maltohexaose), EC 2.4.1.25
   Maltose + Maltohexaose -> D-glucose + maltoheptaose  (cytosol)
   Genes: 0000000.0.peg.1212 [g80]

33. Maltodextrin glucosidase (maltoheptaose), EC 3.2.1.1
   H2O + maltoheptaose -> D-glucose + Maltohexaose  (cytosol)
   Genes: 0000000.0.peg.2352 [g164]

34. Maltodextrin glucosidase (maltohexaose), EC 3.2.1.1
   H2O + Maltohexaose -> D-glucose + maltopentaose  (cytosol)
   Genes: 0000000.0.peg.2352 [g164]

35. Maltodextrin glucosidase (maltopentaose), EC 3.2.1.1
   H2O + maltopentaose -> D-glucose + Maltotetraose  (cytosol)
   Genes: 0000000.0.peg.2352 [g164]

36. Maltodextrin glucosidase (maltotetraose), EC 3.2.1.1
   H2O + Maltotetraose -> D-glucose + maltotriose  (cytosol)
   Genes: 0000000.0.peg.2352 [g164]

37. Maltodextrin glucosidase (maltotriose), EC 3.2.1.20
   H2O + maltotriose -> D-glucose + Maltose  (cytosol)
   Genes: 0000000.0.peg.2352 [g164]

Genes: 0000000.0.peg.2329, 0000000.0.peg.1738, 0000000.0.peg.2088, 0000000.0.peg.2473, 0000000.0.peg.1742, 0000000.0.peg.1743, 0000000.0.peg.65, 0000000.0.peg.1194, 0000000.0.peg.1212, 0000000.0.peg.476, 471875.6.peg.655, 0000000.0.peg.1866, 0000000.0.peg.1814, 0000000.0.peg.1558, 0000000.0.peg.1559, 0000000.0.peg.1735, 0000000.0.peg.85, 0000000.0.peg.1236, 0000000.0.peg.2410, 0000000.0.peg.495, 0000000.0.peg.512, 0000000.0.peg.1105, 0000000.0.peg.87, 0000000.0.peg.2352, 0000000.0.peg.2254, 0000000.0.peg.2522, 0000000.0.peg.134, 0000000.0.peg.195, 0000000.0.peg.390, 0000000.0.peg.561, 0000000.0.peg.655, 0000000.0.peg.1501, 0000000.0.peg.197, 0000000.0.peg.480, 0000000.0.peg.401, 0000000.0.peg.1929, 0000000.0.peg.1928, 0000000.0.peg.8, 0000000.0.peg.9, 0000000.0.peg.800, 0000000.0.peg.443